One subsystem of KBase model GCF_000008345.1, a genome-scale metabolic model of Cutibacterium acnes KPA171202: 17 reactions and 24 genes.
The model file names no subsystems; reactions are grouped by the subsystem or pathway that their identifiers have in BiGG, VMH, KEGG or MetaCyc, so a group may be only a fragment of its pathway.

1. Salicin 6-phosphate glucohydrolase, EC 3.2.1.86
   H2O + Salicin-6P → beta-D-Glucose 6-phosphate + Saligenin  (cytosol)
   Genes: PPA_RS00290 and PPA_RS05775

2. beta-D-Glucose 6-phosphate ketol-isomerase, EC 5.3.1.9
   beta-D-Glucose 6-phosphate ⇌ D-fructose-6-phosphate  (cytosol)
   Genes: PPA_RS10725

3. alpha-D-Glucose 6-phosphate ketol-isomerase, EC 5.1.3.15, 5.3.1.9
   D-glucose-6-phosphate ⇌ beta-D-Glucose 6-phosphate  (cytosol)
   Genes: PPA_RS10725

4. D-Glyceraldehyde-3-phosphate:NAD+ oxidoreductase(phosphorylating), EC 1.2.1.12, 1.2.1.59
   NAD + Phosphate + Glyceraldehyde3-phosphate ⇌ NADH + H+ + 1,3-Bisphospho-D-glycerate  (cytosol)
   Genes: PPA_RS04160

5. ATP:3-phospho-D-glycerate 1-phosphotransferase, EC 2.7.2.3
   ATP + 3-Phosphoglycerate ⇌ ADP + 1,3-Bisphospho-D-glycerate  (cytosol)
   Genes: PPA_RS04165

6. (S)-Lactate:NAD+ oxidoreductase, EC 1.1.1.27
   NAD + L-Lactate ⇌ NADH + Pyruvate + H+  (cytosol)
   Genes: PPA_RS04490 and PPA_RS00065 and PPA_RS09815

7. ATP:pyruvate 2-O-phosphotransferase, EC 2.7.1.40
   ATP + Pyruvate ⇌ ADP + Phosphoenolpyruvate + H+  (cytosol)
   Genes: PPA_RS03935

8. 2-phospho-D-glycerate hydro-lyase (phosphoenolpyruvate-forming), EC 4.2.1.11
   2-Phospho-D-glycerate ⇌ H2O + Phosphoenolpyruvate  (cytosol)
   Genes: PPA_RS02795

9. pyruvate:thiamin diphosphate acetaldehydetransferase (decarboxylating), EC 1.2.4.1, 2.2.1.6, 4.1.1.1
   Pyruvate + TPP + H+ → CO2 + 2-Hydroxyethyl-ThPP  (cytosol)
   Genes: PPA_RS06945 or PPA_RS04990 or (PPA_RS10510 and PPA_RS10505)

10. 2-(alpha-Hydroxyethyl)thiamine diphosphate:lipoamide, EC 1.2.4.1
   Lipoamide + 2-Hydroxyethyl-ThPP ⇌ TPP + S-Acetyldihydrolipoamide  (cytosol)
   Genes: PPA_RS04990 or (PPA_RS10510 and PPA_RS10505)

11. D-glyceraldehyde-3-phosphate aldose-ketose-isomerase, EC 5.3.1.1
   Glyceraldehyde3-phosphate ⇌ Glycerone-phosphate  (cytosol)
   Genes: PPA_RS02355 or PPA_RS04170

12. Arbutin 6-phosphate glucohydrolase, EC 3.2.1.86
   H2O + Arbutin-6P → Quinol + beta-D-Glucose 6-phosphate  (cytosol)
   Genes: PPA_RS00290 and PPA_RS05775

13. 2-Phospho-D-glycerate 2,3-phosphomutase, EC 5.4.2.1, 5.4.2.11, 5.4.2.12
   2-Phospho-D-glycerate ⇌ 3-Phosphoglycerate  (cytosol)
   Genes: PPA_RS01860

14. Ethanol:NAD+ oxidoreductase, EC 1.1.1.1, 1.1.1.71
   NAD + Ethanol ⇌ NADH + H+ + Acetaldehyde  (cytosol)
   Genes: PPA_RS05420 and PPA_RS02765 and PPA_RS00125 and PPA_RS10220

15. Acetate:CoA ligase (AMP-forming), EC 6.2.1.1
   ATP + CoA + Acetate ⇌ PPi + AMP + Acetyl-CoA + H+  (cytosol)
   Genes: PPA_RS04595

16. alpha-D-Glucose 1-phosphate 1,6-phosphomutase, EC 5.4.2.2, 5.4.2.5
   Glucose-1-phosphate ⇌ D-glucose-6-phosphate  (cytosol)
   Genes: PPA_RS05575

17. D-glucose 1-epimerase, EC 5.1.3.3
   D-Glucose ⇌ beta-D-Glucose  (cytosol)
   Genes: PPA_RS05115

Genes: PPA_RS04990, PPA_RS10510, PPA_RS10505, PPA_RS03935, PPA_RS00290, PPA_RS05775, PPA_RS04160, PPA_RS10725, PPA_RS04490, PPA_RS00065, PPA_RS09815, PPA_RS02355, PPA_RS04170, PPA_RS04165, PPA_RS01860, PPA_RS05420, PPA_RS02765, PPA_RS00125, PPA_RS10220, PPA_RS06945, PPA_RS02795, PPA_RS04595, PPA_RS05575, PPA_RS05115

Subsystem: Glycolysis / Gluconeogenesis